One subsystem of CA1 (SystemsBioinformatics/pub-data), a genome-scale metabolic model of Pseudomonas putida KT2440: 19 reactions and 26 genes.
The model file names no subsystems; reactions are grouped by the subsystem or pathway that their identifiers have in BiGG, VMH, KEGG or MetaCyc, so a group may be only a fragment of its pathway.

1. Alcohol dehydrogenase (ethanol, NADP), EC 1.1.1.1, 1.1.1.184, 1.1.1.2
   NADP+ + Ethanol ⇌ H+ + NADPH + Acetaldehyde  (cytosol)
   Genes: PP_2426 or PP_3970

2. Enolase, EC 4.2.1.11
   D-Glycerate 2-phosphate ⇌ H2O + Phosphoenolpyruvate  (cytosol)
   Genes: PP_1612
   Note: BioCyc: META:2PGADEHYDRAT-RXN
BioPath Reaction: RXN01306
MetaNetX (MNX) Equation: MNXR1898
KEGG Reaction: R00658
RHEA: 10164;10165;10166;10167
UniPathway Reaction: UCR00658;UER00187

3. Pyruvate kinase, EC 2.7.1.40
   ADP + H+ + Phosphoenolpyruvate → ATP + Pyruvate  (cytosol)
   Genes: PP_1362 or PP_3303 or PP_4301
   Note: BioCyc: META:PEPDEPHOS-RXN
BioPath Reaction: RXN00468
MetaNetX (MNX) Equation: MNXR4545
KEGG Reaction: R00200
RHEA: 18157;18158;18159;18160
UniPathway Reaction: UCR00200;UER00188

4. Pyruvate dehydrogenase, EC 2.3.1.12
   NAD+ + CoA + Pyruvate → NADH + CO2 + Acetyl-CoA  (cytosol)
   Genes: (PP_0338 and PP_0339 and PP_4187) or (PP_0338 and PP_0339 and PP_5366)
   Note: RHEA: 28042;28043;28044;28045
BioCyc: META:PYRUVDEH-RXN
MetaNetX (MNX) Equation: MNXR4132
KEGG Reaction: R00209

5. Phosphoenolpyruvate synthase, EC 2.7.9.2
   ATP + H2O + Pyruvate → Phosphate + 2 H+ + AMP + Phosphoenolpyruvate  (cytosol)
   Genes: PP_2082
   Note: RHEA: 11364;11365;11366;11367
BioCyc: META:PEPSYNTH-RXN
MetaNetX (MNX) Equation: MNXR4414
KEGG Reaction: R00199

6. Fructose-bisphosphate aldolase, EC 4.1.2.13
   D-Fructose 1,6-bisphosphate ⇌ Dihydroxyacetone phosphate + Glyceraldehyde 3-phosphate  (cytosol)
   Genes: PP_4960
   Note: RHEA: 14729;14730;14731;14732
KEGG Reaction: R01068
UniPathway Reaction: UCR01068;UER00183
MetaNetX (MNX) Equation: MNXR13125

7. Triose-phosphate isomerase, EC 5.3.1.1
   Dihydroxyacetone phosphate ⇌ Glyceraldehyde 3-phosphate  (cytosol)
   Genes: PP_4715
   Note: BioCyc: META:TRIOSEPISOMERIZATION-RXN
BioPath Reaction: RXN01046
MetaNetX (MNX) Equation: MNXR51088
KEGG Reaction: R01015
RHEA: 18585;18586;18587;18588
UniPathway Reaction: UCR01015;UER00189

8. Glyceraldehyde-3-phosphate dehydrogenase, EC 1.2.1.59
   Phosphate + NAD+ + Glyceraldehyde 3-phosphate ⇌ H+ + NADH + 3-Phospho-D-glyceroyl phosphate  (cytosol)
   Genes: PP_1009 or PP_2149
   Note: BioCyc: META:GAPOXNPHOSPHN-RXN
BioPath Reaction: RXN01471
MetaNetX (MNX) Equation: MNXR50924
KEGG Reaction: R01061
RHEA: 10300;10301;10302;10303
UniPathway Reaction: UCR01061;UER00184

9. Phosphoglycerate kinase, EC 2.7.2.3
   ATP + 3-Phospho-D-glycerate ⇌ ADP + 3-Phospho-D-glyceroyl phosphate  (cytosol)
   Genes: PP_4963
   Note: BioCyc: META:PHOSGLYPHOS-RXN
BioPath Reaction: RXN00796
MetaNetX (MNX) Equation: MNXR4189
KEGG Reaction: R01512
RHEA: 14801;14802;14803;14804
UniPathway Reaction: UCR01512;UER00185

10. Fructose-bisphosphatase, EC 3.1.3.11
   H2O + D-Fructose 1,6-bisphosphate → Phosphate + D-Fructose 6-phosphate  (cytosol)
   Genes: PP_5040
   Note: MetaNetX (MNX) Equation: MNXR82809
KEGG Reaction: R00762

11. Glucose-6-phosphate isomerase, EC 5.3.1.9
   D-Glucose 6-phosphate ⇌ D-Fructose 6-phosphate  (cytosol)
   Genes: PP_1808
   Note: KEGG Reaction: R00771
UniPathway Reaction: UCR00771;UER00181
MetaNetX (MNX) Equation: MNXR83637

12. Hexokinase (D-glucose:ATP), EC 2.7.1.2
   ATP + D-Glucose → ADP + H+ + D-Glucose 6-phosphate  (cytosol)
   Genes: PP_1011
   Note: BioCyc: META:RXN66-521
MetaNetX (MNX) Equation: MNXR69234
KEGG Reaction: R00299
RHEA: 17825;17826;17827;17828
UniPathway Reaction: UCR00299;UER00180

13. Phosphoglycerate mutase, EC 5.4.2.12
   D-Glycerate 2-phosphate ⇌ 3-Phospho-D-glycerate  (cytosol)
   Genes: PP_2054 or PP_2243 or PP_5056
   Note: BioCyc: META:3PGAREARR-RXN;META:RXN-15513
BioPath Reaction: RXN00422
MetaNetX (MNX) Equation: MNXR4195
KEGG Reaction: R01518
RHEA: 15901;15902;15903;15904
UniPathway Reaction: UCR01518;UER00186

14. 1,4-alpha-glucan branching enzyme (glycogen -> bglycogen), EC 2.4.1.18
   Glycogen → Branching glycogen  (cytosol)
   Genes: PP_4058
   Note: MetaNetX (MNX) Equation: MNXR69142

15. Glycogen phosphorylase, EC 2.4.1.1
   Phosphate + Branching glycogen → D-Glucose 1-phosphate  (cytosol)
   Genes: PP_5041
   Note: MetaNetX (MNX) Equation: MNXR53617

16. Glucose-1-phosphate adenylyltransferase, EC 2.7.7.27
   ATP + H+ + D-Glucose 1-phosphate → Diphosphate + ADPglucose  (cytosol)
   Note: RHEA: 12120;12121;12122;12123
BioCyc: META:GLUC1PADENYLTRANS-RXN
MetaNetX (MNX) Equation: MNXR33815
KEGG Reaction: R00948

17. Glycogen synthase (ADPGlc), EC 2.4.1.21
   ADPglucose → ADP + H+ + Glycogen  (cytosol)
   Genes: PP_4050
   Note: MetaNetX (MNX) Equation: MNXR69155

18. Glycogen phosphorylase
   Phosphate + Glycogen → D-Glucose 1-phosphate  (cytosol)
   Genes: PP_4058 or PP_5041
   Note: MetaNetX (MNX) Equation: MNXR69153

19. Glycogen debranching enzyme (bglycogen -> glycogen), EC 2.4.1.18
   Branching glycogen → Glycogen  (cytosol)
   Genes: PP_4055
   Note: MetaNetX (MNX) Equation: MNXR69142

Genes: PP_2426, PP_3970, PP_1612, PP_4960, PP_5040, PP_1009, PP_2149, PP_4058, PP_5041, PP_4050, PP_4055, PP_1011, PP_0338, PP_0339, PP_4187, PP_5366, PP_1808, PP_4963, PP_2054, PP_2243, PP_5056, PP_2082, PP_1362, PP_3303, PP_4301, PP_4715

Subsystem: Glycolysis / Gluconeogenesis